(S)-propane-1,2-diol degradation in Serinicoccus marinus
Subsystem of Serinicoccus-marinus (paromita98/RECONSTRUCTION-OF-GENOME-SCALE-METABOLIC-MODEL), a genome-scale metabolic model of Serinicoccus marinus. It holds 19 reactions and 4 genes.

- NAD + Ethanol <-> H+ + NADH + Acetaldehyde in the cytosol. Ethanol:NAD+ oxidoreductase (EC 1.1.1.1), no gene assigned.
- Phosphate + Propionyl-CoA <-> CoA + Propionyl phosphate in the cytosol. propanoyl-CoA:phosphate propanoyltransferase (EC 2.3.1.222), encoded by NZ_CP043808_1_1578219_1576183.
- NAD + Glycerol <-> H+ + NADH + D-Glyceraldehyde in the cytosol. Glycerol:NAD+ oxidoreductase (EC 1.1.1.21, 1.1.1.139), encoded by NZ_CP043808_1_1669640_1670455 or NZ_CP043808_1_2818949_2818134.
- NAD + Retinol <-> H+ + NADH + Retinal in the cytosol. Retinol:NAD+ oxidoreductase (EC 1.1.1.1), no gene assigned.
- H+ + NADH + Propanal <-> NAD + Optal in the cytosol. Propane-1,3-diol:NAD+ 1-oxidoreductase (EC 1.1.1.1), no gene assigned.
- NAD + 2-phenylethanol <-> H+ + NADH + alpha-Tolualdehyde in the cytosol. Phenylethylalcohol:NAD+ oxidoreductase (EC 1.1.1.1), no gene assigned.
- H+ + ATP + Isobutyrate <-> ADP + 2-Methylpropionyl phosphate in the cytosol. ATP:branched-chain-fatty-acid 1-phosphotransferase (EC 2.7.2.7, 2.7.2.1, 2.7.2.15, 2.7.2.14), encoded by NZ_CP043808_1_1576093_1574915.
- NAD + Tyrosol <-> H+ + NADH + 4-Hydroxyphenylacetaldehyde in the cytosol. 4-Hydroxyphenylethanol:NAD+ oxidoreductase (EC 1.1.1.1), no gene assigned.
- NAD + 5beta-Cholestane-3alpha,7alpha,26-triol <-> H+ + NADH + 3alpha,7alpha-Dihydroxy-5beta-cholestan-26-al in the cytosol. rxn03282 (EC 1.1.1.1), no gene assigned.
- NAD + 3,4-Dihydroxyphenylethyleneglycol <-> H+ + NADH + 3,4-Dihydroxymandelaldehyde in the cytosol. 3,4-Dihydroxyphenylethyleneglycol:NAD+ oxidoreductase (EC 1.1.1.1), no gene assigned.
- NAD + Isoamyl alcohol <-> H+ + NADH + 3-Methylbutanal in the cytosol. 3-Methylbutanol:NAD(P) oxidoreductase (EC 1.1.1.1), no gene assigned.
- NAD + 1-Naphthalenemethanol <-> H+ + NADH + 1-Naphthaldehyde in the cytosol. 1-hydroxymethylnaphthalene:NAD+ oxidoreductase (EC 1.1.1.1), no gene assigned.
- NAD + (2-Naphthyl)methanol <-> H+ + NADH + 2-Naphthaldehyde in the cytosol. (2-naphthyl)methanol:NAD+ oxidoreductase (EC 1.1.1.1), no gene assigned.
- H+ + NADH + Chloral hydrate -> H2O + NAD + Trichloroethanol in the cytosol. Trichloroethanol:NAD+ oxidoreductase (EC 1.1.1.1), no gene assigned.
- H+ + NADH + Aldophosphamide <-> NAD + Alcophosphamide in the cytosol. alcophosphamide:NAD+ oxidoreductase (EC 1.1.1.1), no gene assigned.
- NAD + 2-Phenyl-1,3-propanediol monocarbamate <-> H+ + NADH + 3-Carbamoyl-2-phenylpropionaldehyde in the cytosol. 2-phenyl-1,3-propanediol monocarbamate:NAD+ oxidoreductase (EC 1.1.1.1), no gene assigned.
- NAD + 4-Hydroxy-5-phenyltetrahydro-1,3-oxazin-2-one <-> H+ + NADH + 5-Phenyl-1,3-oxazinane-2,4-dione in the cytosol. 4-hydroxy-5-phenyltetrahydro-1,3-oxazin-2-one:NAD+ oxidoreductase (EC 1.1.1.1), no gene assigned.
- NAD + trans-3-Chloro-2-propene-1-ol <-> H+ + NADH + 3-Chloroallyl aldehyde in the cytosol. trans-3-Chloro-2-propene-1-ol:NAD+ oxidoreductase (EC 1.1.1.1), no gene assigned.
- NAD + cis-3-Chloro-2-propene-1-ol <-> H+ + NADH + cis-3-Chloroallyl aldehyde in the cytosol. cis-3-Chloro-2-propene-1-ol:NAD+ oxidoreductase (EC 1.1.1.1), no gene assigned.

Genes: NZ_CP043808_1_1578219_1576183, NZ_CP043808_1_1669640_1670455, NZ_CP043808_1_2818949_2818134, NZ_CP043808_1_1576093_1574915